One subsystem of Path2Models BMID000000140582, a genome-scale metabolic model of Acetobacterium woodii (strain ATCC 29683 / DSM 1030 / JCM 2381 / KCTC 1655): 27 reactions and 40 genes.
The model assigns no subsystems; reactions are grouped by the KEGG pathway of their KEGG reaction, so a group may be only a fragment of its pathway. Arrows are two-way because the pipeline did not curate directions.

reaction | equation | compartment | EC | gene rule | PMID
UDP-glucose 4-epimerase | UDP-D-glucose(2-) <-> UDP-alpha-D-galactose | intracellular | 5.1.3.2 | Awo_c13790 or Awo_c21050 or MetaCyc_GI4Q_1377_MONOMER | -
UDP-N-acetyl-D-glucosamine 2-epimerase | H2O + UDP-N-acetyl-alpha-D-glucosamine(2-) <-> H(+) + UDP + N-acetyl-alpha-D-mannosamine | intracellular | 3.2.1.-, 3.2.1.183, 5.1.3.14 | Awo_c13350 or MetaCyc_GI4Q_1333_MONOMER | -
phosphoenolpyruvate:N-acetyl-D-mannosamine C-(1-carboxyvinyl)transferase (phosphate-hydrolysing, 2-carboxy-2-oxoethyl-forming) | H2O + N-acetyl-alpha-D-mannosamine + phosphoenolpyruvate <-> N-acetylneuraminate + phosphate | intracellular | 2.5.1.56, 4.1.3.19 | Awo_c24840 | -
UDP-4-deoxy-4-formamido-L-arabinose:undecaprenyl-phosphate 4-deoxy-4-formamido-L-arabinosyltransferase | UDP-4-deoxy-4-formamido-beta-L-arabinose + ditrans,octacis-undecaprenyl phosphate <-> 4-deoxy-4-formamido-alpha-L-arabinopyranosyl di-trans,octa-cis-undecaprenyl phosphate + UDP | intracellular | 2.4.2.-, 2.7.8.30, 2.7.8.- | Awo_c22400 | -
UDP-N-acetyl-D-glucosamine 2-epimerase | UDP-N-acetyl-alpha-D-glucosamine(2-) <-> UDP-N-acetyl-alpha-D-mannosamine | intracellular | 5.1.3.14 | Awo_c13350 or MetaCyc_GI4Q_1333_MONOMER | -
Phosphoenolpyruvate:UDP-N-acetyl-D-glucosamine 1-carboxyvinyl-transferase | UDP-N-acetyl-alpha-D-glucosamine(2-) + phosphoenolpyruvate <-> UDP-N-acetyl-3-O-(1-carboxylatovinyl)-alpha-D-glucosamine + phosphate | intracellular | 2.5.1.7 | Awo_c07690 or MetaCyc_GI4Q_768_MONOMER | -
UDP-N-acetylmuramate:NADP+ oxidoreductase | H(+) + NADH(2-) + UDP-N-acetyl-3-O-(1-carboxylatovinyl)-alpha-D-glucosamine <-> UDP-N-acetyl-alpha-D-muramate + NAD(+) | intracellular | 1.1.1.158 | Awo_c26930 | -
UDP-glucose:NAD+ 6-oxidoreductase | H2O + UDP-D-glucose(2-) + 2 NAD(+) <-> 3 H(+) + 2 NADH(2-) + UDP-alpha-D-glucuronate(3-) | intracellular | 1.1.1.22 | Awo_c02250 or Awo_c13420 or Awo_c20930 or MetaCyc_GI4Q_225_MONOMER or MetaCyc_GI4Q_1340_MONOMER | -
CDP-4-dehydro-3,6-dideoxy-D-glucose:NAD+ 3-oxydoreductase | H(+) + NADH(2-) + CDP-4-dehydro-6-deoxy-D-glucose(2-) <-> CDP-4-dehydro-3,6-dideoxy-D-glucose(2-) + H2O + NAD(+) | intracellular | 1.17.1.1 | Awo_c24780 | -
CDP-4-dehydro-3,6-dideoxy-D-glucose:NADP+ 3-oxydoreductase | H(+) + CDP-4-dehydro-6-deoxy-D-glucose(2-) + NADPH <-> CDP-4-dehydro-3,6-dideoxy-D-glucose(2-) + H2O + NADP(+) | intracellular | 1.17.1.1 | Awo_c24780 | -
UDP-N-acetylmuramate:NADP+ oxidoreductase | H(+) + UDP-N-acetyl-3-O-(1-carboxylatovinyl)-alpha-D-glucosamine + NADPH <-> NADP(+) + UDP-N-acetyl-alpha-D-muramate | intracellular | 1.1.1.158 | Awo_c26930 or MetaCyc_GI4Q_2691_MONOMER | -
UDP-glucuronate 5'-epimerase | UDP-alpha-D-glucuronate(3-) <-> UDP-L-iduronate(3-) | intracellular | 5.1.3.12 | MetaCyc_GI4Q_2090_MONOMER | -
phosphoenolpyruvate:N-acetyl-D-mannosamine-6-phosphate C-(1-carboxyvinyl)transferase (phosphate-hydrolysing, 2-carboxy-2-oxoethyl-forming) | N-acetyl-D-mannosamine-6-phosphate + H2O + phosphoenolpyruvate <-> N-acetylneuraminate-9-phosphate + phosphate | intracellular | 2.5.1.56, 2.5.1.57 | Awo_c24840 | -
alpha-D-Glucose 6-phosphate ketol-isomerase | beta-D-fructofuranose 6-phosphate(2-) <-> alpha-D-glucose 6-phosphate(2-) | intracellular | 5.3.1.9 | Awo_c24430 or MetaCyc_GI4Q_2441_MONOMER | -
alpha-D-Glucose 1-phosphate 1,6-phosphomutase | alpha-D-glucose 6-phosphate(2-) <-> alpha-D-glucose 1-phosphate(2-) | intracellular | 5.4.2.10, 5.4.2.2, 5.4.2.5, 5.4.2.6, 5.4.2.8 | Awo_c02270 or MetaCyc_GI4Q_227_MONOMER or MetaCyc_GI4Q_861_MONOMER | -
UTP:alpha-D-glucose-1-phosphate uridylyltransferase | H(+) + diphosphate(3-) + UDP-D-glucose(2-) <-> H(+) + UTP (3-) + alpha-D-glucose 1-phosphate(2-) | intracellular | 2.7.7.9 | Awo_c02260 or MetaCyc_GI4Q_226_MONOMER | -
CTP:alpha-D-glucose-1-phosphate cytidylyltransferase | H(+) + diphosphate(3-) + CDP-D-glucose(2-) <-> H(+) + CTP(3-) + alpha-D-glucose 1-phosphate(2-) | intracellular | 2.7.7.33 | Awo_c24790 or MetaCyc_GI4Q_2477_MONOMER | -
ATP:alpha-D-glucose-1-phosphate adenylyltransferase | H(+) + ATP + alpha-D-glucose 1-phosphate(2-) <-> diphosphate(3-) + ADP-D-glucose | intracellular | 2.7.7.27 | Awo_c03480 or Awo_c03490 or MetaCyc_GI4Q_349_MONOMER | -
UTP:N-acetyl-alpha-D-glucosamine-1-phosphate uridylyltransferase | H(+) + diphosphate(3-) + UDP-N-acetyl-alpha-D-glucosamine(2-) <-> H(+) + UTP (3-) + N-acetyl-alpha-D-glucosamine 1-phosphate(2-) | intracellular | 2.7.7.23 | Awo_c30010 or MetaCyc_GI4Q_2999_MONOMER | -
Acetyl-CoA:D-glucosamine-1-phosphate N-acetyltransferase | H(+) + CoA + N-acetyl-alpha-D-glucosamine 1-phosphate(2-) <-> acetyl-CoA(4-) + alpha-D-glucosamine 1-phosphate(1-) | intracellular | 2.3.1.157 | Awo_c30010 or MetaCyc_GI4Q_2999_MONOMER | -
D-Glucosamine 1-phosphate 1,6-phosphomutase | alpha-D-glucosamine 1-phosphate(1-) <-> 2-ammonio-2-deoxy-D-glucopyranose 6-phosphate(1-) | intracellular | 5.4.2.10, 5.4.2.2 | Awo_c23790 or MetaCyc_GI4Q_2377_MONOMER | -
L-glutamine:D-fructose-6-phosphate isomerase (deaminating) | L-glutamine zwitterion + beta-D-fructofuranose 6-phosphate(2-) <-> 2-ammonio-2-deoxy-D-glucopyranose 6-phosphate(1-) + L-glutamate | intracellular | 2.6.1.16 | Awo_c23780 or Awo_c09500 or MetaCyc_GI4Q_2376_MONOMER | -
D-glucosamine-6-phosphate aminohydrolase (ketol isomerizing) | H2O + 2-ammonio-2-deoxy-D-glucopyranose 6-phosphate(1-) <-> NH4(+) + beta-D-fructofuranose 6-phosphate(2-) | intracellular | 3.5.99.6 | Awo_c09500 or Awo_c23780 | -
ATP:D-fructose 6-phosphotransferase | H(+) + ADP + beta-D-fructofuranose 6-phosphate(2-) <-> beta-D-fructofuranose + ATP | intracellular | 2.7.1.1, 2.7.1.4 | MetaCyc_GI4Q_2281_MONOMER | -
Protein-N(pai)-phosphohistidine:sugar N(pai)-phosphotransferase | 2 H(+) + 2-ammonio-2-deoxy-D-glucopyranose 6-phosphate(1-) + Protein histidine <-> 2-ammonio-2-deoxy-D-glucopyranose + Protein N(pi)-phospho-L-histidine | intracellular | 2.7.1.69 | Awo_c20670 | -
ATP:alpha-D-glucose 6-phosphotransferase | H(+) + alpha-D-glucose 6-phosphate(2-) + ADP <-> ATP + alpha-D-glucose | intracellular | 2.7.1.1, 2.7.1.2 | Awo_c22830 | -
Polyphosphate:D-glucose 6-phosphotransferase | an oligophosphate + alpha-D-glucose <-> an oligophosphate + alpha-D-glucose 6-phosphate(2-) | intracellular | 2.7.1.63 | Awo_c22830 | -

Genes: Awo_c24430, MetaCyc_GI4Q_2441_MONOMER, Awo_c02270, MetaCyc_GI4Q_227_MONOMER, MetaCyc_GI4Q_861_MONOMER, Awo_c22830, Awo_c02260, MetaCyc_GI4Q_226_MONOMER, Awo_c02250, Awo_c13420, Awo_c20930, MetaCyc_GI4Q_225_MONOMER, MetaCyc_GI4Q_1340_MONOMER, Awo_c13790, Awo_c21050, MetaCyc_GI4Q_1377_MONOMER, Awo_c23780, Awo_c09500, MetaCyc_GI4Q_2376_MONOMER, Awo_c24790, MetaCyc_GI4Q_2477_MONOMER, Awo_c03480, Awo_c03490, MetaCyc_GI4Q_349_MONOMER, Awo_c30010, MetaCyc_GI4Q_2999_MONOMER, Awo_c13350, MetaCyc_GI4Q_1333_MONOMER, Awo_c23790, MetaCyc_GI4Q_2377_MONOMER, Awo_c22400, Awo_c07690, MetaCyc_GI4Q_768_MONOMER, Awo_c26930, MetaCyc_GI4Q_2691_MONOMER, Awo_c24840, Awo_c20670, Awo_c24780, MetaCyc_GI4Q_2281_MONOMER, MetaCyc_GI4Q_2090_MONOMER

Subsystem: Amino sugar and nucleotide sugar metabolism